Carbon metabolism - Nestor notabilis (Kea)
KEGG pathway nnt01200
Organism: Nestor notabilis (Kea) (Eukaryotes > Animals > Birds > Psittaciformes)
The steps and any description are KEGG's general ones. This genome's genes are matched to them by orthology.
Class: Pathway map

[Glycolysis (Embden-Meyerhof pathway), glucose => pyruvate (module M00001, complete in this genome)]
1. alpha-D-Glucose => alpha-D-Glucose 6-phosphate. ATP + alpha-D-Glucose <=> ADP + alpha-D-Glucose 6-phosphate (R01786, EC 2.7.1.1). Catalysed by hexokinase: 104402561, HKDC1 (104407740), HK1 (104409893), 104410516. Alternatively: alpha-D-Glucose + ADP <=> alpha-D-Glucose 6-phosphate + AMP (R09085, EC 2.7.1.147). Catalysed by ADP-dependent glucokinase: ADPGK (104410713).
2. alpha-D-Glucose 6-phosphate <=> D-Fructose 6-phosphate (R13199, EC 5.3.1.9). Catalysed by glucose-6-phosphate isomerase: GPI (104405100).
3. D-Fructose 6-phosphate => D-Fructose 1,6-bisphosphate. ATP + D-Fructose 6-phosphate <=> ADP + D-Fructose 1,6-bisphosphate (R00756, EC 2.7.1.11). Catalysed by 6-phosphofructokinase 1: 104402514.
4. D-Fructose 1,6-bisphosphate <=> Glycerone phosphate + D-Glyceraldehyde 3-phosphate (R01068, EC 4.1.2.13). Catalysed by fructose-bisphosphate aldolase, class I: 104399208, ALDOB (104400638), 104413217.
5. Glycerone phosphate <=> D-Glyceraldehyde 3-phosphate. D-Glyceraldehyde 3-phosphate <=> Glycerone phosphate (R01015, EC 5.3.1.1). Catalysed by triosephosphate isomerase (TIM): TPI1 (104400523).
6. D-Glyceraldehyde 3-phosphate <=> 3-Phospho-D-glyceroyl phosphate. D-Glyceraldehyde 3-phosphate + Orthophosphate + NAD+ <=> 3-Phospho-D-glyceroyl phosphate + NADH + H+ (R01061, EC 1.2.1.12). Catalysed by glyceraldehyde 3-phosphate dehydrogenase (phosphorylating): GAPDH (104403501).
7. 3-Phospho-D-glyceroyl phosphate <=> 3-Phospho-D-glycerate. ATP + 3-Phospho-D-glycerate <=> ADP + 3-Phospho-D-glyceroyl phosphate (R01512, EC 2.7.2.3). Catalysed by phosphoglycerate kinase: PGK1 (104411970).
8. 3-Phospho-D-glycerate <=> 2-Phospho-D-glycerate. 2-Phospho-D-glycerate <=> 3-Phospho-D-glycerate (R01518, EC 5.4.2.11). Catalysed by 2,3-bisphosphoglycerate-dependent phosphoglycerate mutase: PGAM1 (104400288).
9. 2-Phospho-D-glycerate <=> Phosphoenolpyruvate. 2-Phospho-D-glycerate <=> Phosphoenolpyruvate + H2O (R00658, EC 4.2.1.11). Catalysed by enolase 1/2/3: 104400137, 104400463; enolase 4: ENO4 (104400434).
10. Phosphoenolpyruvate => Pyruvate. ATP + Pyruvate <=> ADP + Phosphoenolpyruvate (R00200, EC 2.7.1.40). Catalysed by pyruvate kinase: PKM (104410889).

[Pentose phosphate pathway (Pentose phosphate cycle) (module M00004, complete in this genome)]
1. beta-D-Glucose 6-phosphate => D-Glucono-1,5-lactone 6-phosphate. beta-D-Glucose 6-phosphate + NADP+ <=> D-Glucono-1,5-lactone 6-phosphate + NADPH + H+ (R02736, EC 1.1.1.363, 1.1.1.49). Catalysed by hexose-6-phosphate dehydrogenase: 104403605.
2. D-Glucono-1,5-lactone 6-phosphate => 6-Phospho-D-gluconate. D-Glucono-1,5-lactone 6-phosphate + H2O <=> 6-Phospho-D-gluconate (R02035, EC 3.1.1.31). Catalysed by hexose-6-phosphate dehydrogenase: 104403605.
3. 6-Phospho-D-gluconate => D-Ribulose 5-phosphate. 6-Phospho-D-gluconate + NADP+ <=> D-Ribulose 5-phosphate + CO2 + NADPH + H+ (R01528, EC 1.1.1.44). Catalysed by 6-phosphogluconate dehydrogenase: PGD (104399750). Alternatively: 6-Phospho-D-gluconate + NAD+ <=> D-Ribulose 5-phosphate + CO2 + NADH + H+ (R10221, EC 1.1.1.343). Catalysed by 6-phosphogluconate dehydrogenase: PGD.
4. D-Ribulose 5-phosphate <=> D-Xylulose 5-phosphate (R01529, EC 5.1.3.1). Catalysed by ribulose-phosphate 3-epimerase: RPE (104411324).
5. From the product of step 3: D-Ribulose 5-phosphate <=> D-Ribose 5-phosphate. D-Ribose 5-phosphate <=> D-Ribulose 5-phosphate (R01056, EC 5.3.1.6). Catalysed by ribose 5-phosphate isomerase A: RPIA (104405049).
6. D-Ribose 5-phosphate + D-Xylulose 5-phosphate <=> Sedoheptulose 7-phosphate + D-Glyceraldehyde 3-phosphate. Sedoheptulose 7-phosphate + D-Glyceraldehyde 3-phosphate <=> D-Ribose 5-phosphate + D-Xylulose 5-phosphate (R01641, EC 2.2.1.1). Catalysed by transketolase: 104413110.
7. Sedoheptulose 7-phosphate + D-Glyceraldehyde 3-phosphate <=> D-Erythrose 4-phosphate + D-Fructose 6-phosphate (R08575, EC 2.2.1.2). Catalysed by transaldolase: TALDO1 (104413163).
8. D-Erythrose 4-phosphate + D-Xylulose 5-phosphate <=> D-Fructose 6-phosphate + D-Glyceraldehyde 3-phosphate. D-Fructose 6-phosphate + D-Glyceraldehyde 3-phosphate <=> D-Erythrose 4-phosphate + D-Xylulose 5-phosphate (R01067, EC 2.2.1.1). Catalysed by transketolase: 104413110.
9. D-Fructose 6-phosphate <=> alpha-D-Glucose 6-phosphate. Reaction R13199 (GPI), as in step 2 of module M00001.
10. alpha-D-Glucose 6-phosphate <=> beta-D-Glucose 6-phosphate (R02739, EC 5.3.1.9). Catalysed by glucose-6-phosphate isomerase: GPI.

[Citrate cycle, second carbon oxidation, 2-oxoglutarate => oxaloacetate (module M00011, complete in this genome)]
1. 2-Oxoglutarate + Enzyme N6-(lipoyl)lysine => [Dihydrolipoyllysine-residue succinyltransferase] S-succinyldihydrolipoyllysine. 2-Oxoglutarate + Thiamin diphosphate <=> 3-Carboxy-1-hydroxypropyl-ThPP + CO2 (R00621, EC 1.2.4.2). Catalysed by 2-oxoglutarate dehydrogenase E1 component: OGDHL (104407919), OGDH (104413195). Then: 3-Carboxy-1-hydroxypropyl-ThPP + Enzyme N6-(lipoyl)lysine <=> [Dihydrolipoyllysine-residue succinyltransferase] S-succinyldihydrolipoyllysine + Thiamin diphosphate (R03316, EC 1.2.4.2). Catalysed by 2-oxoglutarate dehydrogenase E1 component: OGDHL, OGDH. Alternatively: 2-Oxoglutarate + Enzyme N6-(lipoyl)lysine <=> [Dihydrolipoyllysine-residue succinyltransferase] S-succinyldihydrolipoyllysine + CO2 (R01700, EC 1.2.4.2). Catalysed by 2-oxoglutarate dehydrogenase E1 component: OGDHL, OGDH.
2. [Dihydrolipoyllysine-residue succinyltransferase] S-succinyldihydrolipoyllysine => Succinyl-CoA + Enzyme N6-(dihydrolipoyl)lysine. Succinyl-CoA + Enzyme N6-(dihydrolipoyl)lysine <=> CoA + [Dihydrolipoyllysine-residue succinyltransferase] S-succinyldihydrolipoyllysine (R02570, EC 2.3.1.61). Catalysed by 2-oxoglutarate dehydrogenase E2 component (dihydrolipoamide succinyltransferase): DLST (104407599).
3. Enzyme N6-(dihydrolipoyl)lysine => Enzyme N6-(lipoyl)lysine. Enzyme N6-(dihydrolipoyl)lysine + NAD+ <=> Enzyme N6-(lipoyl)lysine + NADH + H+ (R07618, EC 1.8.1.4). Catalysed by dihydrolipoyl dehydrogenase: 104399046.
4. Succinyl-CoA <=> Succinate. GTP + Succinate + CoA <=> GDP + Orthophosphate + Succinyl-CoA (R00432, EC 6.2.1.4). Catalysed by succinyl-CoA synthetase alpha subunit: SUCLG1 (104405055); succinyl-CoA synthetase beta subunit: SUCLG2 (104408493), SUCLA2 (104412681). Alternatively: ITP + Succinate + CoA <=> IDP + Orthophosphate + Succinyl-CoA (R00727, EC 6.2.1.4). Catalysed by succinyl-CoA synthetase alpha subunit: SUCLG1; succinyl-CoA synthetase beta subunit: SUCLG2, SUCLA2.
5. Succinate <=> Fumarate. Quinone + Succinate <=> Hydroquinone + Fumarate (R02164, EC 1.3.5.1). Catalysed by succinate dehydrogenase (ubiquinone) flavoprotein subunit: SDHA (104399729); succinate dehydrogenase (ubiquinone) iron-sulfur subunit: SDHB (104403868); succinate dehydrogenase (ubiquinone) cytochrome b560 subunit: 104411890; succinate dehydrogenase (ubiquinone) membrane anchor subunit: SDHD (104411808).
6. Fumarate <=> (S)-Malate. (S)-Malate <=> Fumarate + H2O (R01082, EC 4.2.1.2). Catalysed by fumarate hydratase, class II: FH (104412726).
7. (S)-Malate <=> Oxaloacetate. (S)-Malate + NAD+ <=> Oxaloacetate + NADH + H+ (R00342, EC 1.1.1.37). Catalysed by malate dehydrogenase: MDH1 (104409655); malate dehydrogenase: MDH2 (104405365).

[Glycine cleavage system (module M00621, complete in this genome)]
1. Glycine + Lipoylprotein <=> [Protein]-S8-aminomethyldihydrolipoyllysine + CO2 (R03425, EC 1.4.4.2). Catalysed by glycine cleavage system P protein (glycine dehydrogenase): GLDC (104409562).
2. [Protein]-S8-aminomethyldihydrolipoyllysine + Tetrahydrofolate <=> Dihydrolipoylprotein + 5,10-Methylenetetrahydrofolate + Ammonia (R04125, EC 2.1.2.10). Catalysed by glycine cleavage system T protein (aminomethyltransferase): AMT (104410756).
3. Dihydrolipoylprotein => Lipoylprotein. Dihydrolipoylprotein + NAD+ <=> Lipoylprotein + NADH + H+ (R03815, EC 1.8.1.4). Catalysed by dihydrolipoyl dehydrogenase: 104399046.
4. From the substrate of step 2: Glycine + Tetrahydrofolate => Ammonia + 5,10-Methylenetetrahydrofolate. Glycine + Tetrahydrofolate + NAD+ <=> 5,10-Methylenetetrahydrofolate + Ammonia + CO2 + NADH + H+ (R01221, EC 1.4.1.27). Catalysed by glycine cleavage system P protein (glycine dehydrogenase): GLDC; dihydrolipoyl dehydrogenase: 104399046; glycine cleavage system T protein (aminomethyltransferase): AMT; glycine cleavage system H protein: GCSH (104404325).

[Serine biosynthesis, glycerate-3P => serine (module M00020, complete in this genome)]
1. 3-Phospho-D-glycerate => 3-Phosphonooxypyruvate. 3-Phospho-D-glycerate + NAD+ <=> 3-Phosphonooxypyruvate + NADH + H+ (R01513, EC 1.1.1.95). Catalysed by D-3-phosphoglycerate dehydrogenase / 2-oxoglutarate reductase: PHGDH (104413134).
2. 3-Phosphonooxypyruvate => O-Phospho-L-serine. O-Phospho-L-serine + 2-Oxoglutarate <=> 3-Phosphonooxypyruvate + L-Glutamate (R04173, EC 2.6.1.52). Catalysed by phosphoserine aminotransferase: PSAT1 (104403525).
3. O-Phospho-L-serine => L-Serine. O-Phospho-L-serine + H2O <=> L-Serine + Orthophosphate (R00582, EC 3.1.3.3). Catalysed by phosphoserine phosphatase: PSPH (104401037).

[Reductive pentose phosphate cycle (Calvin cycle) (module M00165, partly present)]
1. CO2 + D-Ribulose 1,5-bisphosphate => 3-Phospho-D-glycerate. Reaction R00024. No gene is listed for this step.
2. 3-Phospho-D-glycerate <=> 3-Phospho-D-glyceroyl phosphate. Reaction R01512 (PGK1), as in step 7 of module M00001.
3. 3-Phospho-D-glyceroyl phosphate <=> D-Glyceraldehyde 3-phosphate. Reaction R01061 (GAPDH), as in step 6 of module M00001.
4. D-Glyceraldehyde 3-phosphate <=> Glycerone phosphate. Reaction R01015 (TPI1), as in step 5 of module M00001.
5. D-Glyceraldehyde 3-phosphate + Glycerone phosphate <=> D-Fructose 1,6-bisphosphate. Reaction R01068 (104399208, ALDOB, 104413217), as in step 4 of module M00001.
6. D-Fructose 1,6-bisphosphate => D-Fructose 6-phosphate. D-Fructose 1,6-bisphosphate + H2O <=> D-Fructose 6-phosphate + Orthophosphate (R00762, EC 3.1.3.11). Catalysed by fructose-1,6-bisphosphatase I: FBP1 (104400127), FBP2 (104400541).
7. D-Fructose 6-phosphate + D-Glyceraldehyde 3-phosphate <=> D-Erythrose 4-phosphate + D-Xylulose 5-phosphate. Reaction R01067 (104413110), as in step 8 of module M00004.
8. D-Erythrose 4-phosphate + Glycerone phosphate => Sedoheptulose 1,7-bisphosphate. Sedoheptulose 1,7-bisphosphate <=> Glycerone phosphate + D-Erythrose 4-phosphate (R01829, EC 4.1.2.13). Catalysed by fructose-bisphosphate aldolase, class I: 104399208, ALDOB, 104413217.
9. From the product of step 7: D-Erythrose 4-phosphate + D-Fructose 6-phosphate <=> Sedoheptulose 7-phosphate + D-Glyceraldehyde 3-phosphate. Reaction R08575 (TALDO1), as in step 7 of module M00004.
10. From the product of step 8: Sedoheptulose 1,7-bisphosphate => Sedoheptulose 7-phosphate. Reaction R01845. No gene is listed for this step.
11. Sedoheptulose 7-phosphate + D-Glyceraldehyde 3-phosphate <=> D-Ribose 5-phosphate + D-Xylulose 5-phosphate. Reaction R01641 (104413110), as in step 6 of module M00004.
12. D-Ribose 5-phosphate <=> D-Ribulose 5-phosphate. Reaction R01056 (RPIA), as in step 5 of module M00004.
13. From the product of step 11: D-Xylulose 5-phosphate <=> D-Ribulose 5-phosphate. Reaction R01529 (RPE), as in step 4 of module M00004.
14. D-Ribulose 5-phosphate => D-Ribulose 1,5-bisphosphate. Reaction R01523. No gene is listed for this step.

[Citrate cycle (TCA cycle, Krebs cycle) (module M00009, partly present)]
1. Acetyl-CoA + Oxaloacetate <=> Citrate. Reaction R00351. No gene is listed for this step.
2. Citrate => Isocitrate. Citrate <=> cis-Aconitate + H2O (R01325, EC 4.2.1.3). Catalysed by aconitate hydratase: ACO1 (104399543), ACO2 (104399623). Then: Isocitrate <=> cis-Aconitate + H2O (R01900, EC 4.2.1.3). Catalysed by aconitate hydratase: ACO1, ACO2. Alternatively: Citrate <=> Isocitrate (R01324, EC 4.2.1.3). Catalysed by aconitate hydratase: ACO1, ACO2.
3. Isocitrate => 2-Oxoglutarate. Isocitrate + NADP+ <=> Oxalosuccinate + NADPH + H+ (R01899, EC 1.1.1.42). Catalysed by isocitrate dehydrogenase: IDH1 (104404569). Then: Oxalosuccinate <=> 2-Oxoglutarate + CO2 (R00268, EC 1.1.1.42). Catalysed by isocitrate dehydrogenase: IDH1. Alternatively: Isocitrate + NADP+ <=> 2-Oxoglutarate + CO2 + NADPH + H+ (R00267, EC 1.1.1.42). Catalysed by isocitrate dehydrogenase: IDH1. Alternatively: Isocitrate + NAD+ <=> 2-Oxoglutarate + CO2 + NADH + H+ (R00709, EC 1.1.1.41). Catalysed by isocitrate dehydrogenase (NAD+): IDH3A (104405905).
4. 2-Oxoglutarate + Enzyme N6-(lipoyl)lysine => [Dihydrolipoyllysine-residue succinyltransferase] S-succinyldihydrolipoyllysine. Reaction R00621 (OGDHL, OGDH), as in step 1 of module M00011. Then: Reaction R03316 (OGDHL, OGDH), as in step 1 of module M00011. Alternatively: Reaction R01700 (OGDHL, OGDH), as in step 1 of module M00011.
5. [Dihydrolipoyllysine-residue succinyltransferase] S-succinyldihydrolipoyllysine => Succinyl-CoA + Enzyme N6-(dihydrolipoyl)lysine. Reaction R02570 (DLST), as in step 2 of module M00011.
6. Enzyme N6-(dihydrolipoyl)lysine => Enzyme N6-(lipoyl)lysine. Reaction R07618 (104399046), as in step 3 of module M00011.
7. Succinyl-CoA <=> Succinate. Reaction R00432 (SUCLG1, SUCLG2, SUCLA2), as in step 4 of module M00011. Alternatively: Reaction R00727 (SUCLG1, SUCLG2, SUCLA2), as in step 4 of module M00011.
8. Succinate <=> Fumarate. Reaction R02164 (SDHA, SDHB, 104411890, SDHD), as in step 5 of module M00011.
9. Fumarate <=> (S)-Malate. Reaction R01082 (FH), as in step 6 of module M00011.
10. (S)-Malate <=> Oxaloacetate. Reaction R00342 (MDH1, MDH2), as in step 7 of module M00011.

[Photorespiration (module M00532, partly present)]
1. D-Ribulose 1,5-bisphosphate => 2-Phosphoglycolate + 3-Phospho-D-glycerate. Reaction R03140. No gene is listed for this step.
2. 2-Phosphoglycolate => Glycolate. Reaction R01334. No gene is listed for this step.
3. Glycolate + Oxygen <=> Glyoxylate + Hydrogen peroxide (R00475, EC 1.1.3.15). Catalysed by (S)-2-hydroxy-acid oxidase: HAO1 (104406731), HAO2 (104410258).
4. Hydrogen peroxide => Oxygen. 2 Hydrogen peroxide <=> Oxygen + 2 H2O (R00009, EC 1.11.1.6). Catalysed by catalase: CAT (104400126).
5. From the product of step 3: Glyoxylate + L-Glutamate => 2-Oxoglutarate + Glycine. Glycine + 2-Oxoglutarate <=> Glyoxylate + L-Glutamate (R00372, EC 2.6.1.44). Catalysed by alanine-glyoxylate transaminase / (R)-3-amino-2-methylpropionate-pyruvate transaminase: AGXT2 (104413658); alanine-glyoxylate transaminase / serine-glyoxylate transaminase / serine-pyruvate transaminase: AGXT (104404711).
- Alternative to step 5: Glyoxylate => Glycine. L-Alanine + Glyoxylate <=> Pyruvate + Glycine (R00369, EC 2.6.1.44). Catalysed by alanine-glyoxylate transaminase / (R)-3-amino-2-methylpropionate-pyruvate transaminase: AGXT2; alanine-glyoxylate transaminase / serine-glyoxylate transaminase / serine-pyruvate transaminase: AGXT.
6. Glycine => L-Serine. 5,10-Methylenetetrahydrofolate + Glycine + H2O <=> Tetrahydrofolate + L-Serine (R00945, EC 2.1.2.1). Catalysed by glycine hydroxymethyltransferase: SHMT1 (104399026), SHMT2 (104404572).
7. L-Serine + Glyoxylate <=> Hydroxypyruvate + Glycine (R00588, EC 2.6.1.45). Catalysed by alanine-glyoxylate transaminase / serine-glyoxylate transaminase / serine-pyruvate transaminase: AGXT.
8. Hydroxypyruvate => D-Glycerate. Reaction R01388 or R01392. No gene is listed for this step.
9. D-Glycerate => 3-Phospho-D-glycerate. Reaction R01514. No gene is listed for this step.
10. From the product of step 7: Glycine => Ammonia. Reaction R01221 (GLDC, 104399046, AMT, GCSH), as in step 4 of module M00621.

[Malonate semialdehyde pathway, propanoyl-CoA => acetyl-CoA (module M00013, partly present)]
1. Propanoyl-CoA => Propenoyl-CoA. Electron-transferring flavoprotein + Propanoyl-CoA <=> Reduced electron-transferring flavoprotein + Propenoyl-CoA (R04432, EC 1.3.8.1). Catalysed by butyryl-CoA dehydrogenase: ACADS (104406892). Alternatively: Propanoyl-CoA + Oxygen <=> Propenoyl-CoA + Hydrogen peroxide (R12356, EC 1.3.3.6). Catalysed by acyl-CoA oxidase: ACOX1 (104403446), ACOX3 (104403666).
2. Propenoyl-CoA => 3-Hydroxypropionyl-CoA. 3-Hydroxypropionyl-CoA <=> Propenoyl-CoA + H2O (R03045, EC 4.2.1.17). Catalysed by enoyl-CoA hydratase: ECHS1 (104413222).
3. 3-Hydroxypropionyl-CoA => 3-Hydroxypropanoate. 3-Hydroxypropanoate + CoA <=> 3-Hydroxypropionyl-CoA + H2O (R03158, EC 3.1.2.4). Catalysed by 3-hydroxyisobutyryl-CoA hydrolase: HIBCH (104412863).
4. 3-Hydroxypropanoate => 3-Oxopropanoate. Reaction R01608. No gene is listed for this step.
5. 3-Oxopropanoate => Acetyl-CoA. 3-Oxopropanoate + CoA + NAD+ <=> Acetyl-CoA + CO2 + NADH + H+ (R00705, EC 1.2.1.18, 1.2.1.27). Catalysed by malonate-semialdehyde dehydrogenase (acetylating) / methylmalonate-semialdehyde dehydrogenase: ALDH6A1 (104410913). Alternatively: 3-Oxopropanoate + CoA + NADP+ <=> Acetyl-CoA + CO2 + NADPH + H+ (R00706, EC 1.2.1.18). Catalysed by malonate-semialdehyde dehydrogenase (acetylating) / methylmalonate-semialdehyde dehydrogenase: ALDH6A1.

[C4-dicarboxylic acid cycle, NAD - malic enzyme type (module M00171, partly present)]
1. Phosphoenolpyruvate => Oxaloacetate. Reaction R00345. No gene is listed for this step.
2. Oxaloacetate <=> L-Aspartate. L-Aspartate + 2-Oxoglutarate <=> Oxaloacetate + L-Glutamate (R00355, EC 2.6.1.1). Catalysed by aspartate aminotransferase, cytoplasmic: GOT1 (104407823); aspartate aminotransferase, mitochondrial: GOT2 (104400026).
3. L-Aspartate <=> Oxaloacetate. Reaction R00355 (GOT1, GOT2), as in step 2 of module M00171.
4. Oxaloacetate <=> (S)-Malate. Reaction R00342 (MDH1, MDH2), as in step 7 of module M00011.
5. (S)-Malate <=> Pyruvate. (S)-Malate + NAD+ <=> Pyruvate + CO2 + NADH + H+ (R00214, EC 1.1.1.38). Catalysed by malate dehydrogenase (oxaloacetate-decarboxylating): ME2 (104406167).
6. Pyruvate <=> L-Alanine. L-Alanine + 2-Oxoglutarate <=> Pyruvate + L-Glutamate (R00258, EC 2.6.1.2). Catalysed by alanine transaminase: GPT2 (104407801).
7. L-Alanine <=> Pyruvate. Reaction R00258 (GPT2), as in step 6 of module M00171.
8. Pyruvate => Phosphoenolpyruvate. Reaction R00206. No gene is listed for this step.

[Propanoyl-CoA metabolism, propanoyl-CoA => succinyl-CoA (module M00741, partly present)]
1. Propanoyl-CoA => (S)-Methylmalonyl-CoA. ATP + Propanoyl-CoA + HCO3- <=> ADP + Orthophosphate + (S)-Methylmalonyl-CoA (R01859, EC 6.4.1.3). Catalysed by propionyl-CoA carboxylase beta subunit: PCCB (104403878).
2. (S)-Methylmalonyl-CoA => (R)-Methylmalonyl-CoA. (R)-Methylmalonyl-CoA <=> (S)-Methylmalonyl-CoA (R02765, EC 5.1.99.1). Catalysed by methylmalonyl-CoA/ethylmalonyl-CoA epimerase: MCEE (104401238).
3. (R)-Methylmalonyl-CoA <=> Succinyl-CoA (R00833, EC 5.4.99.2). Catalysed by methylmalonyl-CoA mutase: MMUT (104405262).

[Further reactions]
- Crotonoyl-CoA <=> (S)-3-Hydroxybutanoyl-CoA. (S)-3-Hydroxybutanoyl-CoA <=> Crotonoyl-CoA + H2O (R03026, EC 4.2.1.17). Catalysed by enoyl-CoA hydratase: ECHS1.
- Acetoacetyl-CoA <=> Acetyl-CoA. 2 Acetyl-CoA <=> CoA + Acetoacetyl-CoA (R00238, EC 2.3.1.9). Catalysed by acetyl-CoA C-acetyltransferase: ACAT2 (104399748), ACAT1 (104405501).
- (2S)-Ethylmalonyl-CoA <=> (2R)-Ethylmalonyl-CoA (R09979, EC 5.1.99.1). Catalysed by methylmalonyl-CoA/ethylmalonyl-CoA epimerase: MCEE.
- D-Glycerate => 2-Phospho-D-glycerate. D-Glycerate + ATP <=> 2-Phospho-D-glycerate + ADP (R08572, EC 2.7.1.165). Catalysed by glycerate 2-kinase: GLYCTK (104399152).
- Acetate => Acetyl-CoA. ATP + Acetate + CoA <=> AMP + Diphosphate + Acetyl-CoA (R00235, EC 6.2.1.1). Catalysed by acetyl-CoA synthetase: ACSS2 (104399602), ACSS1 (104402847).
- (S)-Malate <=> Pyruvate + CO2. (S)-Malate + NADP+ <=> Pyruvate + CO2 + NADPH + H+ (R00216, EC 1.1.1.40). Catalysed by malate dehydrogenase (oxaloacetate-decarboxylating)(NADP+): 104400108, 104408758.
- D-Ribose 5-phosphate <=> 5-Phospho-alpha-D-ribose 1-diphosphate. ATP + D-Ribose 5-phosphate <=> AMP + 5-Phospho-alpha-D-ribose 1-diphosphate (R01049, EC 2.7.6.1). Catalysed by ribose-phosphate pyrophosphokinase: 104400821, 104405301.
- 2-Oxoglutarate <=> L-Glutamate. L-Glutamate + NADP+ + H2O <=> 2-Oxoglutarate + Ammonia + NADPH + H+ (R00248, EC 1.4.1.3). Catalysed by glutamate dehydrogenase (NAD(P)+): 104405210.
- Pyruvate => Acetyl-CoA. Pyruvate + CoA + NAD+ <=> Acetyl-CoA + CO2 + NADH + H+ (R00209, EC 1.2.1.104). Catalysed by pyruvate dehydrogenase E1 component subunit beta: PDHB (104404559); dihydrolipoyl dehydrogenase: 104399046; pyruvate dehydrogenase E2 component (dihydrolipoyllysine-residue acetyltransferase): DLAT (104399583).
- Butanoyl-CoA => Crotonoyl-CoA. Butanoyl-CoA + FAD <=> FADH2 + Crotonoyl-CoA (R01175, EC 1.3.3.6, 1.3.8.1). Catalysed by acyl-CoA oxidase: ACOX1, ACOX3; butyryl-CoA dehydrogenase: ACADS.
- 2-Oxoglutarate => Succinyl-CoA. 2-Oxoglutarate + CoA + NAD+ <=> Succinyl-CoA + CO2 + NADH + H+ (R08549, EC 1.2.1.105). Catalysed by 2-oxoglutarate dehydrogenase E1 component: OGDHL, OGDH; dihydrolipoyl dehydrogenase: 104399046; 2-oxoglutarate dehydrogenase E2 component (dihydrolipoamide succinyltransferase): DLST.
- alpha-D-Glucose 6-phosphate <=> beta-D-Fructose 6-phosphate (R02740, EC 5.3.1.9). Catalysed by glucose-6-phosphate isomerase: GPI.
- L-Serine => Ammonia + Pyruvate. L-Serine <=> Pyruvate + Ammonia (R00220, EC 4.3.1.19). Catalysed by threonine dehydratase: 104411169.
- Ammonia => Carbamoyl phosphate. 2 ATP + Ammonia + CO2 + H2O <=> 2 ADP + Orthophosphate + Carbamoyl phosphate (R00149, EC 6.3.4.16). Catalysed by carbamoyl-phosphate synthase (ammonia): CPS1 (104405431).
- D-Gluconic acid => 6-Phospho-D-gluconate. ATP + D-Gluconic acid <=> ADP + 6-Phospho-D-gluconate (R01737, EC 2.7.1.12). Catalysed by gluconokinase: IDNK (104399349).
- Formaldehyde => Formate. S-Formylglutathione + H2O <=> Formate + Glutathione (R00527, EC 3.1.2.12). Catalysed by S-formylglutathione hydrolase: ESD (104406215).
- D-Glucono-1,5-lactone => D-Gluconic acid. D-Glucono-1,5-lactone + H2O <=> D-Gluconic acid (R01519, EC 3.1.1.17). Catalysed by gluconolactonase: 104403129, 104403130.

[Modules complete in this genome]
- Serine biosynthesis, glycerate-3P => serine (M00020)
- Citrate cycle, second carbon oxidation, 2-oxoglutarate => oxaloacetate (M00011)
- Glycolysis, core module involving three-carbon compounds (M00002)
- Pentose phosphate pathway (Pentose phosphate cycle) (M00004)
- PRPP biosynthesis, ribose-5P => PRPP (M00005)
- Pentose phosphate pathway, oxidative phase, glucose-6P => ribulose-5P (M00006)
- Glycolysis (Embden-Meyerhof pathway), glucose => pyruvate (M00001)
- Pentose phosphate pathway, non-oxidative phase, fructose-6P => ribose-5P (M00007)
- Glycine cleavage system (M00621)
